BPE_RA4 (Devlin-Moyer/macaw): Amino sugar and nucleotide sugar metabolism
Organism: an organism or community that the file does not name
23 reactions and 21 genes.

1. chitobiose N-acetylglucosaminohydrolase (R00022), EC 3.2.1.52
   H2O + Chitobiose <-> 2 N-Acetyl-D-glucosamine  (system)
   Genes: BP2080

2. ATP:N-acetyl-D-glucosamine 1-phosphotransferase (R08968), EC 2.7.1.162, 2.7.1.-
   ATP + N-Acetyl-D-glucosamine -> ADP + N-Acetyl-alpha-D-glucosamine 1-phosphate  (system)
   Genes: BP3328

3. UTP:N-acetyl-alpha-D-glucosamine-1-phosphate uridylyltransferase (R00416), EC 2.7.7.23
   UTP + N-Acetyl-alpha-D-glucosamine 1-phosphate <-> Diphosphate + UDP-N-acetyl-alpha-D-glucosamine  (system)
   Genes: BP3730

4. UDP-N-acetyl-D-glucosamine 4-epimerase (R00418), EC 5.1.3.2, 5.1.3.7
   UDP-N-acetyl-alpha-D-glucosamine <-> UDP-N-acetyl-D-galactosamine  (system)
   Genes: BP1630 or BP3149

5. rxn04703 (R06894), EC 1.1.1.-
   H2O + 2 NAD+ + UDP-N-acetyl-D-galactosamine -> 2 NADH + 2 H+ + UDP-N-acetyl-D-galactosaminuronic acid  (system)
   Genes: BP3150 or BP1629

6. Phosphoenolpyruvate:UDP-N-acetyl-D-glucosamine 1-carboxyvinyl-transferase (R00660), EC 2.5.1.7
   UDP-N-acetyl-alpha-D-glucosamine + Phosphoenolpyruvate <-> Orthophosphate + UDP-N-acetyl-3-(1-carboxyvinyl)-D-glucosamine  (system)
   Genes: BP3766

7. UDP-N-acetylmuramate:NADP+ oxidoreductase (R03191), EC 1.3.1.98
   NAD+ + UDP-N-acetylmuramate <-> NADH + H+ + UDP-N-acetyl-3-(1-carboxyvinyl)-D-glucosamine  (system)
   Genes: BP2510

8. UDP-N-acetylmuramate:NADP+ oxidoreductase (R03192), EC 1.3.1.98
   NADP+ + UDP-N-acetylmuramate <-> NADPH + H+ + UDP-N-acetyl-3-(1-carboxyvinyl)-D-glucosamine  (system)
   Genes: BP2510

9. UDP-N-acetylglucosamine hydro-lyase (inverting; UDP-2-acetamido-2,6-dideoxy-beta-L-arabino-hexos-4-ulose-forming) (R09697), EC 4.2.1.115
   UDP-N-acetyl-alpha-D-glucosamine -> H2O + UDP-2-acetamido-2,6-dideoxy-beta-L-arabino-hexos-4-ulose  (system)
   Genes: BP0082

10. Acetyl-CoA:D-glucosamine-1-phosphate N-acetyltransferase (R05332), EC 2.3.1.157
   Acetyl-CoA + alpha-D-Glucosamine 1-phosphate <-> CoA + N-Acetyl-alpha-D-glucosamine 1-phosphate  (system)
   Genes: BP3730

11. D-Glucosamine 1-phosphate 1,6-phosphomutase; (R02060), EC 5.4.2.10
   alpha-D-Glucosamine 1-phosphate <-> D-Glucosamine 6-phosphate  (system)
   Genes: BP1075

12. CDP-4-dehydro-3,6-dideoxy-D-glucose:NAD+ 3-oxydoreductase (R03391), EC 1.17.1.1
   NADH + H+ + CDP-4-dehydro-6-deoxy-D-glucose -> H2O + NAD+ + CDP-4-dehydro-3,6-dideoxy-D-glucose  (system)
   Genes: BP1817 or BP0362

13. CDP-4-dehydro-3,6-dideoxy-D-glucose:NADP+ 3-oxydoreductase (R03392), EC 1.17.1.1
   NADPH + H+ + CDP-4-dehydro-6-deoxy-D-glucose -> H2O + NADP+ + CDP-4-dehydro-3,6-dideoxy-D-glucose  (system)
   Genes: BP1817 or BP0362

14. CDP-3,6-dideoxy-D-glucose 2-epimerase (R04266), EC 5.1.3.10
   CDP-3,6-dideoxy-D-glucose <-> CDP-3,6-dideoxy-D-mannose  (system)
   Genes: BP0109

15. rxn07474 (R07659), EC 2.6.1.87
   L-Glutamate + UDP-L-Ara4O -> 2-Oxoglutarate + UDP-L-Ara4N  (system)
   Genes: BP0088

16. UDP-4-deoxy-4-formamido-L-arabinose:undecaprenyl-phosphate 4-deoxy-4-formamido-L-arabinosyltransferase (R07661), EC 2.4.2.53
   UDP-L-Ara4FN + di-trans,poly-cis-Undecaprenyl phosphate -> UDP + Undecaprenyl phosphate alpha-L-Ara4FN  (system)
   Genes: BP0399

17. UDP-N-acetyl-2-amino-2-deoxy-alpha-D-glucuronate:NAD+ 3-oxidoreductase (R10140), EC 1.1.1.335
   NAD+ + UDP-N-acetyl-2-amino-2-deoxy-D-glucuronate -> NADH + H+ + UDP-2-acetamido-2-deoxy-alpha-D-ribo-hex-3-uluronate  (system)
   Genes: BP0093

18. UDP-2-acetamido-3-amino-2,3-dideoxy-alpha-D-glucuronate:2-oxoglutarate aminotransferase (R10141), EC 2.6.1.98
   L-Glutamate + UDP-2-acetamido-2-deoxy-alpha-D-ribo-hex-3-uluronate -> 2-Oxoglutarate + UDP-2-acetamido-3-amino-2,3-dideoxy-alpha-D-glucuronate  (system)
   Genes: BP0091

19. acetyl-CoA:UDP-2-acetamido-3-amino-2,3-dideoxy-alpha-D-glucuronate 3-N-acetyltransferase (R10100), EC 2.3.1.201
   Acetyl-CoA + UDP-2-acetamido-3-amino-2,3-dideoxy-alpha-D-glucuronate -> CoA + UDP-2,3-diacetamido-2,3-dideoxy-alpha-D-glucuronate  (system)
   Genes: BP0092

20. 2,3-diacetamido-2,3-dideoxy-alpha-D-glucuronate 2-epimerase (R09600), EC 5.1.3.23
   UDP-2,3-diacetamido-2,3-dideoxy-alpha-D-glucuronate -> UDP-2,3-diacetamido-2,3-dideoxy-alpha-D-mannuronate  (system)
   Genes: BP0090

21. GDP-4-amino-4,6-dideoxy-alpha-D-mannose:2-oxoglutarate aminotransferase (R10460), EC 2.6.1.102
   L-Glutamate + GDP-4-dehydro-6-deoxy-D-mannose -> 2-Oxoglutarate + GDP-4-amino-4,6-dideoxy-alpha-D-mannose  (system)
   Genes: BP0088

22. ATP:N-acetylmuramate 1-phosphotransferase (R11024), EC 2.7.1.-
   ATP + N-Acetylmuramate <-> ADP + N-Acetylmuramic acid alpha-1-phosphate  (system)
   Genes: BP3328

23. UTP:N-acetyl-alpha-D-muramate-1-phosphate uridylyltransferase (R11025), EC 2.7.7.-
   UTP + N-Acetylmuramic acid alpha-1-phosphate <-> Diphosphate + UDP-N-acetylmuramate  (system)
   Genes: BP3327